One subsystem of AGORA2 Salmonella enterica subsp enterica serovar Agona str 43 E 09, a genome-scale metabolic model of Salmonella enterica subsp enterica serovar Agona str 43 E 09, version 2.01: 13 reactions and 13 genes.

reaction | equation | compartment | EC | gene rule | PMID
adenylsuccinate lyase | N6-(1,2-Dicarboxyethyl)-AMP <=> AMP + Fumarate | cytosol | 4.3.2.2 | (WP_000423763.1 or SA43_RS21050) or (SA43_RS21050 or WP_000423763.1) | -
adenylosuccinate lyase | (S)-2-[5-Amino-1-(5-phospho-D-ribosyl)imidazole-4-carboxamido]succinate <=> 5-Amino-1-(5-Phospho-D-ribosyl)imidazole-4-carboxamide + Fumarate | cytosol | 4.3.2.2 | (WP_000423763.1 or SA43_RS21050) or (WP_000423763.1 or SA43_RS21050) | -
Phosphoribosylaminoimidazolecarboxamide Formyltransferase | 10-Formyltetrahydrofolate + 5-Amino-1-(5-Phospho-D-ribosyl)imidazole-4-carboxamide <=> 5-Formamido-1-(5-phospho-D-ribosyl)imidazole-4-carboxamide + 5,6,7,8-Tetrahydrofolate | cytosol | 2.1.2.3 | 1265670.3.4710_12.peg | -
IMP Cyclohydrolase | H2O + IMP <=> 5-Formamido-1-(5-phospho-D-ribosyl)imidazole-4-carboxamide | cytosol | 2.1.2.3, 3.5.4.10 | 1265670.3.4710_12.peg | -
Glutamine Phosphoribosyldiphosphate Amidotransferase | L-glutamine + H2O + 5-Phospho-alpha-D-ribose 1-diphosphate => L-glutamate + Diphosphate + 5-Phospho-beta-D-ribosylamine | cytosol | 2.4.2.14 | 1265670.3.143.peg | -
phosphoribosylglycinamide synthetase | ATP + Glycine + 5-Phospho-beta-D-ribosylamine => ADP + N1-(5-Phospho-D-ribosyl)glycinamide + H+ + phosphate | cytosol | 6.3.4.13 | 1265670.3.4711.peg | -
phosphoribosylglycinamide formyltransferase, irreversible | 10-Formyltetrahydrofolate + N1-(5-Phospho-D-ribosyl)glycinamide => N2-Formyl-N1-(5-phospho-D-ribosyl)glycinamide + H+ + 5,6,7,8-Tetrahydrofolate | cytosol | 2.1.2.2 | 1265670.3.2096_3.peg | -
Phosphoribosylformylglycinamidine Synthase | ATP + N2-Formyl-N1-(5-phospho-D-ribosyl)glycinamide + L-glutamine + H2O => ADP + 2-(Formamido)-N1-(5-phospho-D-ribosyl)acetamidine + L-glutamate + H+ + phosphate | cytosol | 6.3.5.3 | 1265670.3.2168_5_6.peg or 1265670.3.2168_5_6.peg | -
phosphoribosylaminoimidazole synthase | ATP + 2-(Formamido)-N1-(5-phospho-D-ribosyl)acetamidine => ADP + 5-amino-1-(5-phospho-D-ribosyl)imidazole + 2 H+ + phosphate | cytosol | 6.3.3.1 | 1265670.3.2095_8.peg | -
Phosphoribosylaminoimidazole carboxylase | 5-amino-1-(5-phospho-D-ribosyl)imidazole + ATP + Bicarbonate => 5-amino-1-(5-phospho-D-ribosyl)imidazole-4-carboxylate + ADP + H+ + phosphate | cytosol | 4.1.1.21 | 1265670.3.503_15.peg | -
phosphoribosylaminoimidazolesuccinocarboxamide synthase | 5-amino-1-(5-phospho-D-ribosyl)imidazole-4-carboxylate + L-aspartate + ATP => (S)-2-[5-Amino-1-(5-phospho-D-ribosyl)imidazole-4-carboxamido]succinate + ADP + H+ + phosphate | cytosol | 6.3.2.6 | 1265670.3.2079_10.peg | -
GAR transformylase-T | ATP + Formate + N1-(5-Phospho-D-ribosyl)glycinamide => ADP + N2-Formyl-N1-(5-phospho-D-ribosyl)glycinamide + H+ + phosphate | cytosol | 2.1.2.- | SA43_RS17830 or WP_000173431.1 | -
Insosine Kinase | ATP + Inosine => ADP + H+ + IMP | cytosol | 2.7.1.73 | SA43_RS08930 | -

Genes: WP_000423763.1, SA43_RS21050, 1265670.3.4710_12.peg, 1265670.3.503_15.peg, 1265670.3.2096_3.peg, SA43_RS17830, WP_000173431.1, 1265670.3.143.peg, SA43_RS08930, 1265670.3.4711.peg, 1265670.3.2095_8.peg, 1265670.3.2079_10.peg, 1265670.3.2168_5_6.peg

Subsystem: Purine synthesis